AGORA2 Escherichia coli 97 0259: Phenylpropanoid biosynthesis
Organism: Escherichia coli 97 0259
4 reactions and 2 genes.

reaction | equation | compartment | EC | gene rule | PMID
Coniferyl aldehyde:NADP oxidoreductase | Coniferaldehyde + H2O + NADP+ <-> Ferulate + 2 H+ + NADPH | cytosol | - | WP_001327855.1 or EC990741_RS21955 | -
Coniferyl aldehyde:NAD oxidoreductase | Coniferaldehyde + H2O + NAD+ <-> Ferulate + 2 H+ + NADH | cytosol | - | WP_001327855.1 or EC990741_RS21955 | -
sinapoyl aldehyde:NADP oxidoreductase | H2O + NADP+ + Sinapaldehyde <-> 2 H+ + NADPH + Sinapate | cytosol | - | EC990741_RS21955 or WP_001327855.1 | -
sinapoyl aldehyde:NAD oxidoreductase | H2O + NAD+ + Sinapaldehyde <-> 2 H+ + NADH + Sinapate | cytosol | - | EC990741_RS21955 or WP_001327855.1 | -

Genes: WP_001327855.1, EC990741_RS21955